[2Fe-2S] iron-sulfur cluster biosynthesis in an organism or community that the file does not name
Subsystem of bin_001 (David-Lee86/min-com-choc), a genome-scale metabolic model of an organism or community that the file does not name. It holds 10 reactions and 4 genes.

reaction | equation | compartment | EC | gene rule | PMID
RXN-14381 | an S-sulfanyl-[L-cysteine desulfurase] + a [disordered-form [Fe-S] cluster scaffold protein] => an S-sulfanyl-[cysteine desulfurase]-[disordered-form scaffold protein] complex | cytosol | - | - | -
RXN-14384 | an S-sulfanyl-[cysteine desulfurase]-[disordered-form scaffold protein] complex => a [cysteine desulfurase]-S-sulfanyl-[disordered-form scaffold protein] complex | cytosol | - | - | -
RXN-14385 | L-cysteine + a [cysteine desulfurase]-S-sulfanyl-[disordered-form scaffold protein] complex => L-alanine + an S-sulfanyl-[cysteine desulfurase]-S-sulfanyl-[disordered-form scaffold protein] complex | cytosol | - | (bin_001_contig8_302600_303520_-) or (bin_001_contig9_105837_107072_+) or (bin_001_contig8_303580_303741_-) or (bin_001_contig9_107069_108202_+) | -
RXN-14386 | an S-sulfanyl-[cysteine desulfurase]-S-sulfanyl-[disordered-form scaffold protein] complex => a [cysteine desulfurase]-(S-sulfanyl)2-[disordered-form scaffold protein] complex | cytosol | - | - | -
RXN-14387 | a [cysteine desulfurase]-(S-sulfanyl)2-[disordered-form scaffold protein] complex + 2 Fe3+ => a [cysteine desulfurase]-[scaffold protein-(2Fe-2S)] complex | cytosol | - | - | -
RXN-14388 | a [cysteine desulfurase]-[scaffold protein-(2Fe-2S)] complex + an [Fe-S cluster biosynthesis co-chaperone] => a [co-chaperone]-[scaffold protein-(2Fe-2S)] complex + an [L-cysteine desulfurase] | cytosol | - | - | -
RXN-14389 | a [co-chaperone]-[scaffold protein-(2Fe-2S)] complex + an [Fe-S cluster biosynthesis chaperone]-ATP => a [chaperone-ATP]-[co-chaperone]-[scaffold protein-(2Fe-2S)] complex | cytosol | - | - | -
RXN-14390 | a [chaperone-ATP]-[co-chaperone]-[scaffold protein-(2Fe-2S)] complex + an apo-iron-sulfur protein => a [chaperone-ADP]-[disordered-form scaffold protein] complex + an [Fe-S cluster biosynthesis co-chaperone] + an [2Fe-2S] cluster protein + phosphate | cytosol | - | - | -
RXN-14391 | a [chaperone-ADP]-[disordered-form scaffold protein] complex + ATP => an [Fe-S cluster biosynthesis chaperone]-ATP + a [disordered-form [Fe-S] cluster scaffold protein] + ADP | cytosol | - | - | -
IscS | L-cysteine + an [L-cysteine desulfurase] => L-alanine + an S-sulfanyl-[L-cysteine desulfurase] | cytosol | - | (bin_001_contig8_302600_303520_-) or (bin_001_contig9_105837_107072_+) or (bin_001_contig8_303580_303741_-) or (bin_001_contig9_107069_108202_+) | -